Gut microbiome atlas model msp_1458, a genome-scale metabolic model of [Christensenellaceae] bacterium Phil10 (metagenomic species pangenome msp_1458): subsystems with one or two reactions
The model file names no subsystems; reactions are grouped by the subsystem or pathway that their identifiers have in BiGG, VMH, KEGG or MetaCyc, so a group may be only a fragment of its pathway.

- H2O + PPi -> 2 Phosphate + 2 H+ in the cytosol. Pyrophosphate phosphohydrolase (EC 3.6.1.1), no gene assigned.
Subsystem: (aminomethyl)phosphonate degradation

- NAD + CoA + Pyruvate -> NADH + CO2 + Acetyl-CoA in the cytosol. pyruvate:NAD+ 2-oxidoreductase (CoA-acetylating) (EC 1.2.4.1, 1.8.1.4, 2.3.1.12, 1.2.1.51), no gene assigned.
Subsystem: pyruvate fermentation to acetate and lactate I

- L-threo-3-Methylaspartate <-> L-Glutamate in the cytosol. L-threo-3-Methylaspartate carboxy-aminomethylmutase (EC 5.4.99.1), no gene assigned.
- L-threo-3-Methylaspartate <-> NH3 + Mesaconate in the cytosol. L-threo-3-Methylaspartate ammonia-lyase (EC 4.3.1.2), no gene assigned.
Subsystem: C5-Branched dibasic acid metabolism

- 2 O2- -> O2 + H2O2 in the cytosol. Superoxide:superoxide oxidoreductase (EC 1.15.1.1), no gene assigned.
Subsystem: superoxide radicals degradation

- ATP + D-Glucose -> ADP + D-glucose-6-phosphate in the cytosol. ATP:D-glucose 6-phosphotransferase (EC 2.7.1.1, 2.7.1.2), no gene assigned.
- H2O + Inositol 3-phosphate -> Phosphate + H+ + L-Inositol in the cytosol. 1D-myo-Inositol 3-phosphate phosphahydrolase (EC 3.1.3.25), no gene assigned.
Subsystem: Streptomycin biosynthesis

- Acetyl-CoA + Oxaloacetate -> (3S)-Citryl-CoA in the cytosol. (3S)-Citryl-CoA oxaloacetate-lyase (EC 4.1.3.34), no gene assigned.
Subsystem: Carbon fixation pathways in prokaryotes

- L-Alanine <-> D-Alanine in the cytosol. L-Alanine racemase (EC 5.1.1.1), no gene assigned.
- ATP + 2 D-Alanine -> ADP + Phosphate + H+ + Ala-Ala in the cytosol. D-AlanineD-Alanine ligase (ADP-forming) (EC 6.3.2.4), no gene assigned.
Subsystem: D-Alanine metabolism

- HMG-CoA <-> Acetyl-CoA + Acetoacetate in the cytosol. (S)-3-Hydroxy-3-methylglutaryl-CoA acetoacetate-lyase (EC 4.1.3.4), no gene assigned.
- Succinyl-CoA + Acetoacetate <-> Succinate + Acetoacetyl-CoA in the cytosol. Succinyl-CoA:3-oxo-acid CoA-transferase (EC 2.8.3.5), no gene assigned.
Subsystem: Synthesis and degradation of ketone bodies

- L-Lysine + H+ -> CO2 + Cadaverine in the cytosol. L-Lysine carboxy-lyase (EC 4.1.1.18), no gene assigned.
- Glycine + 4-Trimethylammoniobutanal <-> 3-Hydroxy-N6,N6,N6-trimethyl-L-lysine in the cytosol. 5,10-Methylenetetrahydrofolate:glycine hydroxymethyltransferase (EC 2.1.2.1, 4.1.2.-), no gene assigned.
Subsystem: Lysine degradation

- MTTL + O-Acetyl-L-homoserine -> Acetate + L-Methionine + H+ in the cytosol. O-Acetyl-L-homoserine acetate-lyase (adding methanethiol) (EC 2.5.1.49, 4.2.99.10), no gene assigned.
Subsystem: S-methyl-5-thio-alpha-D-ribose 1-phosphate degradation II

- 2-Oxoglutarate + L-Tyrosine <-> L-Glutamate + p-hydroxyphenylpyruvate in the cytosol. L-Tyrosine:2-oxoglutarate aminotransferase (EC 2.6.1.1, 2.6.1.1, 2.6.1.9, 2.6.1.5, 2.6.1.57, 2.6.1.9), no gene assigned.
- 2-Succinyl-5-enolpyruvyl-6-hydroxy-3-cyclohexene-1-carboxylate -> Pyruvate + SHCHC in the cytosol. 2-succinyl-6-hydroxy-2,4-cyclohexadiene-1-carboxylate synthase (EC 4.2.99.20), no gene assigned.
Subsystem: Ubiquinone and other terpenoid-quinone biosynthesis

- ATP + CoA + H+ + Propionate -> PPi + AMP + Propionyl-CoA in the cytosol. Propanoate:CoA ligase (AMP-forming) (EC 6.2.1.17, 6.2.1.1), no gene assigned.
Subsystem: beta-alanine biosynthesis II

- D-fructose-6-phosphate + Glyceraldehyde3-phosphate <-> D-Xylulose5-phosphate + D-Erythrose4-phosphate in the cytosol. D-Fructose 6-phosphate:D-glyceraldehyde-3-phosphate glycolaldehyde (EC 2.2.1.1), no gene assigned.
- Sedoheptulose 1,7-bisphosphate <-> Glycerone-phosphate + D-Erythrose4-phosphate in the cytosol. Sedoheptulose 1,7-bisphosphate D-glyceraldehyde-3-phosphate-lyase (EC 4.1.2.13), no gene assigned.
Subsystem: Carbon fixation in photosynthetic organisms

- H2O + NAD + p-Hydroxybenzaldehyde -> NADH + 2 H+ + 4-Hydroxybenzoate in the cytosol. 4-hydroxybenzaldehyde:NAD+ oxidoreductase (EC 1.2.1.28, 1.2.1.64, 1.2.1.67), no gene assigned.
Subsystem: Toluene degradation

- NADH + H+ + 5-Dehydrogluconate -> NAD + GLCN in the cytosol. D-Gluconate:NAD+ 5-oxidoreductase (EC 1.1.1.69), no gene assigned.
- NADPH + H+ + 5-Dehydrogluconate -> NADP + GLCN in the cytosol. D-Gluconate:NADP+ 5-oxidoreductase (EC 1.1.1.69), no gene assigned.
Subsystem: L-idonate degradation

- ATP + Sedoheptulose7-phosphate -> ADP + Sedoheptulose 1,7-bisphosphate in the cytosol. ATP:Sedoheptulose 7-phosphate 1-phosphotransferase (EC 2.7.1.11), no gene assigned.
Subsystem: sedoheptulose bisphosphate bypass

- NADH + H+ + Retinal -> NAD + Retinol in the cytosol. Retinol:NAD+ oxidoreductase (EC 1.1.1.105, 1.1.1.1), no gene assigned.
- NADPH + H+ + Retinal -> NADP + Retinol in the cytosol. retinol: NADP+ oxidoreductase (EC 1.1.1.-, 1.1.1.300), no gene assigned.
Subsystem: Retinol metabolism

- Pyruvate + L-Aspartate4-semialdehyde -> 2 H2O + H+ + Dihydrodipicolinate in the cytosol. L-Aspartate-4-semialdehyde hydro-lyase (adding pyruvate and (EC 4.2.1.52), no gene assigned.
Subsystem: L-lysine biosynthesis I

- ATP + CoA + H+ + 4-Hydroxyphenylacetate -> PPi + AMP + 4-Hydroxyphenylacetyl-CoA in the cytosol. 4-Hydroxyphenylacetate:CoA ligase (AMP-forming) (EC 6.2.1.30, 6.2.1.-), no gene assigned.
- NADH + H+ + 3,4-Dihydroxymandelaldehyde -> NAD + 3,4-Dihydroxyphenylethyleneglycol in the cytosol. 3,4-Dihydroxyphenylethyleneglycol:NAD+ oxidoreductase (EC 1.1.1.1), no gene assigned.
Subsystem: Tyrosine metabolism

- H2O + 4-Nitrophenyl phosphate -> Phosphate + H+ + PNP in the cytosol. 4-Nitrophenyl phosphate phosphohydrolase (EC 3.1.3.1, 3.1.3.2, 3.1.3.41), no gene assigned.
Subsystem: Aminobenzoate degradation

- ATP + CO2 + 7-8-Diaminononanoate -> ADP + Phosphate + 3 H+ + Dethiobiotin in the cytosol. 7,8-Diaminononanoate:carbon-dioxide cyclo-ligase (EC 6.3.3.3), no gene assigned.
- 7-8-Diaminononanoate + S-Adenosyl-4-methylthio-2-oxobutanoate -> S-Adenosyl-L-methionine + 8-Amino-7-oxononanoate in the cytosol. S-Adenosyl-L-methionine:8-amino-7-oxononanoate aminotransferase (EC 2.6.1.62), no gene assigned.
Subsystem: Biotin metabolism

- H2O + 3-Deoxy-D-manno-octulosonate8-phosphate -> Phosphate + H+ + KDO in the cytosol. 3-Deoxy-D-manno-octulosonate-8-phosphate 8-phosphohydrolase (EC 3.1.3.45), no gene assigned.
Subsystem: Lipopolysaccharide biosynthesis

- O-Acetyl-L-serine + Selenide <-> Acetate + H+ + Selenocysteine in the cytosol. O3-Acetyl-L-serine acetate-lyase (adding hydrogen sulfide) (EC 2.5.1.47), no gene assigned.
Subsystem: superpathway of seleno-compound metabolism

- H2O + Leukotriene C4 <-> L-Glutamate + LTD4 in the cytosol. (5-Glutamyl)-peptide:amino-acid 5-glutamyltransferase (EC 2.3.2.2), no gene assigned.
Subsystem: arachidonate metabolites biosynthesis

- H2O + NADP + 2,4-Diaminopentanoate <-> NADPH + NH3 + H+ + 2-Amino-4-oxopentanoate in the cytosol. D-threo-2,4-diaminopentanoate:NADP+ oxidoreductase(phosphorylating) (EC 1.2.1.12, 1.4.1.12), no gene assigned.
Subsystem: D-Arginine and D-ornithine metabolism

- H2O + 3-Ketolactose -> beta-D-Glucose + 3-Keto-beta-D-galactose in the cytosol. 3-Ketolactose galactohydrolase (EC 3.2.1.23), no gene assigned.
Subsystem: lactose degradation II

- H2O + beta-D-Glucosyl-2-coumarinate -> D-Glucose + 2-Coumarinate in the cytosol. beta-D-Glucosyl-2-coumarinate glucohydrolase (EC 3.2.1.21), no gene assigned.
Subsystem: Phenylpropanoid biosynthesis

- H2O + 2-Hydroxy-6-oxoocta-2,4,7-trienoate -> H+ + Acrylate + Oxopent-4-enoate in the cytosol. 2-Hydroxy-6-oxoocta-2,4,7-trienoate formylhydrolase (EC 3.7.1.9), no gene assigned.
Subsystem: Styrene degradation

- H2O + 2-Hydroxy-6-oxo-octa-2,4-dienoate -> H+ + Propionate + Oxopent-4-enoate in the cytosol. 2-Hydroxy-6-oxo-octa-2,4-dienoate acylhydrolase (EC 3.7.1.-), no gene assigned.
Subsystem: Ethylbenzene degradation

- UDP-N-acetyl-D-mannosamine + Undecaprenyl diphospho N-acetyl-glucosamine <-> UDP + N-Acetyl-beta-D-mannosaminyl-1,4-N-acetyl-D- glucosaminyldiphosphoundecaprenol in the cytosol. UDP-N-acetyl-D-mannosamine:N-acetyl-beta-D- (EC 2.4.1.187), no gene assigned.
Subsystem: poly(ribitol phosphate) wall teichoic acid biosynthesis I (B. subtilis)

- H2O + 2-Hydroxy-5-methyl-cis,cis-muconic semialdehyde -> Formate + H+ + 2-Hydroxy-cis-hex-2,4-dienoate in the cytosol. 2-Hydroxy-5-methyl-cis,cis-muconic-semialdehyde formylhydrolase (EC 3.7.1.9), no gene assigned.
Subsystem: Xylene degradation

- ribose-5-phosphate + Aminofructose 6-phosphate -> Sedoheptulose7-phosphate + Iminoerythrose 4-phosphate in the cytosol. sedoheptulose-7-phosphate:D-glyceraldehyde-3-phosphate (EC 2.2.1.1), no gene assigned.
Subsystem: Biosynthesis of ansamycins

- NADH + H+ + 1-Naphthaldehyde -> NAD + 1-Naphthalenemethanol in the cytosol. alcohol:NAD+ oxidoreductase (EC 1.1.1.1), no gene assigned.
- NADH + H+ + 2-Naphthaldehyde -> NAD + (2-Naphthyl)methanol in the cytosol. alcohol:NAD+ oxidoreductase (EC 1.1.1.1), no gene assigned.
Subsystem: Naphthalene degradation

- NADH + H+ + Chloral hydrate -> H2O + NAD + Trichloroethanol in the cytosol. Trichloroethanol:NAD+ oxidoreductase (EC 1.1.1.1), no gene assigned.
Subsystem: Metabolism of xenobiotics by cytochrome P450

- ATP + CoA + H+ + Myristic acid -> PPi + AMP + Myristoyl-CoA in the cytosol. fatty-acid--CoA ligase (tetradecanoate) (EC 6.2.1.3), no gene assigned.
Subsystem: long-chain fatty acid activation

- NADH + H+ + RCHO -> NAD + 1-Alcohol in the cytosol. primary_alcohol:NAD+ oxidoreductase (EC 1.1.1.1, 1.1.1.71), no gene assigned.
- NAD + Reduced rubredoxin <-> NADH + H+ + Oxidized rubredoxin in the cytosol. Rubredoxin:NAD+ oxidoreductase (EC 1.18.1.1, 1.18.1.4), no gene assigned.
Subsystem: Fatty Acid Degradation

- S-Ribosylhomocysteine -> Homocysteine + 4-5-dihydroxy-2-3-pentanedione in the cytosol. S-(5-deoxy-D-ribos-5-yl)-L-homocysteine homocysteine-lyase (EC 4.4.1.21), no gene assigned.
Subsystem: S-adenosyl-L-methionine cycle I

- NADPH + H+ + O-Alkylglycerone phosphate -> NADP + 1-Alkyl-sn-glycero-3-phosphate in the cytosol. rxn06663 (EC 1.1.1.101), no gene assigned.
Subsystem: Ether lipid metabolism

- H2O + GM2 -> N-Acetyl-D-chondrosamine + GM3 in the cytosol. N-Acetyl-D-galactosaminyl-(N-acetylneuraminyl)-D-galactosyl-D- (EC 3.2.1.52), no gene assigned.
Subsystem: Glycosphingolipid biosynthesis - ganglio series

- H2O + Penam -> H+ + Penicilloic acid in the cytosol. Penicillin hydrolase (EC 3.5.2.6), no gene assigned.
Subsystem: Penicillin and cephalosporin biosynthesis

- 2 ATP + NH3 + H2CO3 -> 2 ADP + Phosphate + H+ + Carbamoylphosphate in the cytosol. rxn07456 (EC 6.3.5.5), no gene assigned.
Subsystem: UREA CYCLE

- H2O + L-Galactose 1-phosphate -> Phosphate + H+ + L-Galactose in the cytosol. rxn07489 (EC 3.1.3.-), no gene assigned.
Subsystem: Ascorbate and aldarate metabolism

- NADPH + H+ + 3-Oxostearoyl-CoA -> NADP + 3-Hydroxystearoyl-CoA in the cytosol. rxn07573 (EC 1.1.1.-), no gene assigned.
Subsystem: Biosynthesis of unsaturated fatty acids

- ATP + H+ + Lipoate <-> PPi + Lipoyl-AMP in the cytosol. ATP:lipoate adenylyltransferase (EC 2.7.7.63), no gene assigned.
- Lipoyl-AMP + Apoprotein -> AMP + H+ + Protein N6-(lipoyl)lysine in the cytosol. rxn07585 (EC 2.7.7.63), no gene assigned.
Subsystem: Lipoic acid metabolism

- NAD + CoA + 2-Oxoglutarate -> NADH + CO2 + Succinyl-CoA in the cytosol. 2-Oxogluterate dehydrogenase (EC 1.2.4.2, 1.8.1.4, 2.3.1.61), no gene assigned.
Subsystem: superpathway of cytosolic glycolysis (plants), pyruvate dehydrogenase and TCA cycle

- Glycerol-3-phosphate + strcoa -> CoA + 1-octadecanoyl-sn-glycerol 3-phosphate in the cytosol. stearoyl-glycerol-3-phosphate O-acyltransferase (EC 2.3.1.15), no gene assigned.
Subsystem: superpathway of phospholipid biosynthesis I (bacteria)

- H2O + Luteolin 7-O-[beta-D-glucuronosyl-(1->2)-beta-D-glucuronide]-4'-O-beta-D- glucuronide -> Glucuronate + Luteolin 7-O-beta-D-diglucuronide in the cytosol. beta-D-glucuronoside glucuronosohydrolase (EC 3.2.1.31), no gene assigned.
Subsystem: Flavone and flavonol biosynthesis

- Leukotriene C4 + Amino acid <-> LTD4 + 5-L-Glutamyl amino acid in the cytosol. (5-Glutamyl)-peptide:amino-acid 5-glutamyltransferase (EC 2.3.2.2), no gene assigned.
Subsystem: Arachidonic acid metabolism

- H2O + O2 + S-Sulfanylglutathione -> GSH + Sulfite in the cytosol. S-sulfanylglutathione:oxygen oxidoreductase (EC 1.13.11.18), no gene assigned.
Subsystem: sulfide oxidation III (persulfide dioxygenase)

- NADP + L-Sorbosonate <-> NADPH + H+ + 2,5-diketo-D-gluconate in the cytosol. 2-dehydro-L-idonate:NADP+ 5-oxidoreductase (EC 1.1.1.274), no gene assigned.
Subsystem: ketogluconate metabolism

- ADP [cytosol] + Phosphate [cytosol] + 4 H+ [extracellularC] -> H2O [cytosol] + ATP [cytosol] + 3 H+ [cytosol]. ATP synthase (four protons for one ATP) (periplasm) (EC 3.6.3.14, 7.1.2.2), no gene assigned.
Subsystem: ATP biosynthesis

- ADP + Phosphate + Isovaleryl-CoA -> ATP + CoA + Isovaleric acid in the cytosol. 4-Methyl-2-oxopentanoate:NAD+ oxidoreductase (EC 1.2.1.25), no gene assigned.
Subsystem: L-leucine degradation I